Galactose metabolism in Chlamydia psittaci
Subsystem of 83554.74 (emmamglass/PATHGENN), a genome-scale metabolic model of Chlamydia psittaci. It holds 4 reactions and 1 gene.
The model file names no subsystems; reactions are grouped by the subsystem or pathway that their identifiers have in BiGG, VMH, KEGG or MetaCyc, so a group may be only a fragment of its pathway.
Identifiers like chp:CPSIT_0647 are KEGG genes, often of other species, which seem to stand in for this genome's matching genes.

1. CTP:D-Tagatose 6-phosphate 1-phosphotransferase, EC 2.7.1.11
   D-Tagatose 6-phosphate + CTP <=> CDP + D-Tagatose 1,6-biphosphate + H+  (cytosol)
   Genes: chp:CPSIT_0647

2. ITP:D-Tagatose 6-phosphate 1-phosphotransferase, EC 2.7.1.11
   ITP + D-Tagatose 6-phosphate <=> H+ + IDP + D-Tagatose 1,6-biphosphate  (cytosol)
   Genes: chp:CPSIT_0647

3. UTP:D-Tagatose 6-phosphate 1-phosphotransferase, EC 2.7.1.11
   UTP + D-Tagatose 6-phosphate <=> UDP + H+ + D-Tagatose 1,6-biphosphate  (cytosol)
   Genes: chp:CPSIT_0647

4. ATP:D-tagatose-6-phosphate 1-phosphotransferase, EC 2.7.1.11, 2.7.1.144, 2.7.1.56
   ATP + D-Tagatose 6-phosphate <=> ADP + H+ + D-Tagatose 1,6-biphosphate  (cytosol)
   Genes: chp:CPSIT_0647